O-Antigen nucleotide sugar biosynthesis - Colwellia sp. Arc7-635
KEGG pathway cov00541
Organism: Colwellia sp. Arc7-635 (Prokaryotes > Bacteria > other Gammaproteobacteria > Colwellia)
The steps and any description are KEGG's general ones. This genome's genes are matched to them by orthology.
Class: Metabolism > Glycan biosynthesis and metabolism

dTDP-L-Rha biosynthesis, Glc-1P => dTDP-L-Rha (module M00793, complete in this genome):
1. D-Glucose 1-phosphate => dTDP-glucose. dTTP + D-Glucose 1-phosphate <=> Diphosphate + dTDP-glucose (R02328, EC 2.7.7.24). Catalysed by glucose-1-phosphate thymidylyltransferase: rfbA (EKO29_16480).
2. dTDP-glucose => dTDP-4-oxo-6-deoxy-D-glucose. dTDP-glucose <=> dTDP-4-oxo-6-deoxy-D-glucose + H2O (R06513, EC 4.2.1.46). Catalysed by dTDP-glucose 4,6-dehydratase: rfbB (EKO29_16465).
3. dTDP-4-oxo-6-deoxy-D-glucose <=> dTDP-4-dehydro-beta-L-rhamnose (R06514, EC 5.1.3.13). Catalysed by dTDP-4-dehydrorhamnose 3,5-epimerase: rfbC (EKO29_16475).
4. dTDP-4-dehydro-beta-L-rhamnose => dTDP-L-rhamnose. dTDP-L-rhamnose + NADP+ <=> dTDP-4-dehydro-beta-L-rhamnose + NADPH + H+ (R02777, EC 1.1.1.133). Catalysed by dTDP-4-dehydrorhamnose reductase: rfbD (EKO29_16470).

UDP-GalNAcA biosynthesis, UDP-GlcNAc => UDP-GalNAcA (module M01036, complete in this genome):
1. UDP-N-acetyl-alpha-D-glucosamine => UDP-N-acetyl-2-amino-2-deoxy-D-glucuronate. UDP-N-acetyl-alpha-D-glucosamine + 2 NAD+ + H2O <=> UDP-N-acetyl-2-amino-2-deoxy-D-glucuronate + 2 NADH + 2 H+ (R00421, EC 1.1.1.136). Catalysed by UDP-N-acetyl-D-glucosamine/UDP-N-acetyl-D-galactosamine dehydrogenase: tviB (EKO29_16645).
2. UDP-N-acetyl-2-amino-2-deoxy-D-glucuronate <=> UDP-N-acetyl-D-galactosaminuronic acid (R08706, EC 5.1.3.45). Catalysed by UDP-N-acetylglucosamine/UDP-N-acetyl-alpha-D-glucosaminouronate 4-epimerase: tviC (EKO29_16640).
3. From the substrate of step 1: UDP-N-acetyl-alpha-D-glucosamine <=> UDP-N-acetyl-D-galactosamine (R00418, EC 5.1.3.7). Catalysed by UDP-N-acetylglucosamine/UDP-N-acetyl-alpha-D-glucosaminouronate 4-epimerase: tviC.
4. UDP-N-acetyl-D-galactosamine => UDP-N-acetyl-D-galactosaminuronic acid. UDP-N-acetyl-D-galactosamine + 2 NAD+ + H2O <=> UDP-N-acetyl-D-galactosaminuronic acid + 2 NADH + 2 H+ (R06894, EC 1.1.1.-). Catalysed by UDP-N-acetyl-D-glucosamine/UDP-N-acetyl-D-galactosamine dehydrogenase: tviB.

UDP-ManNAcA biosynthesis, UDP-GlcNAc => UDP-ManNAcA (module M01014, complete in this genome):
1. UDP-N-acetyl-alpha-D-glucosamine <=> UDP-N-acetyl-D-mannosamine (R00420, EC 5.1.3.14). Catalysed by UDP-N-acetylglucosamine 2-epimerase (non-hydrolysing): EKO29_01675, EKO29_16620.
2. UDP-N-acetyl-D-mannosamine => UDP-N-acetyl-D-mannosaminouronate. UDP-N-acetyl-D-mannosamine + 2 NAD+ + H2O <=> UDP-N-acetyl-D-mannosaminouronate + 2 NADH + 2 H+ (R03317, EC 1.1.1.336). Catalysed by UDP-N-acetyl-D-mannosaminuronic acid dehydrogenase: EKO29_16615.

CMP-Pse5Ac7Ac biosynthesis, UDP-GlcNAc => CMP-Pse5Ac7Ac (module M01007, partly present):
1. UDP-N-acetyl-alpha-D-glucosamine => UDP-2-acetamido-2,6-dideoxy-beta-L-arabino-hexos-4-ulose. UDP-N-acetyl-alpha-D-glucosamine <=> UDP-2-acetamido-2,6-dideoxy-beta-L-arabino-hexos-4-ulose + H2O (R09697, EC 4.2.1.115). Catalysed by UDP-N-acetylglucosamine 4,6-dehydratase: pseB (EKO29_16610).
2. UDP-2-acetamido-2,6-dideoxy-beta-L-arabino-hexos-4-ulose => UDP-4-amino-4,6-dideoxy-N-acetyl-beta-L-altrosamine. Reaction R09825. No gene is listed for this step.
3. UDP-4-amino-4,6-dideoxy-N-acetyl-beta-L-altrosamine => UDP-2,4-bis(acetamido)-2,4,6-trideoxy-beta-L-altropyranose. Reaction R09842. No gene is listed for this step.
4. UDP-2,4-bis(acetamido)-2,4,6-trideoxy-beta-L-altropyranose => 2,4-Bis(acetamido)-2,4,6-trideoxy-beta-L-altropyranose. UDP-2,4-bis(acetamido)-2,4,6-trideoxy-beta-L-altropyranose + H2O <=> 2,4-Bis(acetamido)-2,4,6-trideoxy-beta-L-altropyranose + UDP (R09834, EC 3.6.1.57). Catalysed by UDP-2,4-diacetamido-2,4,6-trideoxy-beta-L-altropyranose hydrolase: pseG (EKO29_16595).
5. 2,4-Bis(acetamido)-2,4,6-trideoxy-beta-L-altropyranose => Pseudaminic acid. Reaction R09841. No gene is listed for this step.
6. Pseudaminic acid => CMP-pseudaminic acid. Pseudaminic acid + CTP <=> CMP-pseudaminic acid + Diphosphate (R09843, EC 2.7.7.81). Catalysed by pseudaminic acid cytidylyltransferase: pseF (EKO29_16600).

Further reactions:
- UDP-N-acetyl-alpha-D-glucosamine => UDP-2-acetamido-4-dehydro-2,6-dideoxyglucose. UDP-N-acetyl-alpha-D-glucosamine <=> UDP-2-acetamido-4-dehydro-2,6-dideoxyglucose + H2O (R10266, EC 4.2.1.135). Catalysed by UDP-N-acetylglucosamine 4,6-dehydratase: EKO29_01045.
- D-Glucose 1-phosphate <=> UDP-glucose. UTP + D-Glucose 1-phosphate <=> Diphosphate + UDP-glucose (R00289, EC 2.7.7.9). Catalysed by UTP--glucose-1-phosphate uridylyltransferase: galU (EKO29_16520).
- N-Acetyl-alpha-D-glucosamine 1-phosphate => UDP-N-acetyl-alpha-D-glucosamine. UTP + N-Acetyl-alpha-D-glucosamine 1-phosphate <=> Diphosphate + UDP-N-acetyl-alpha-D-glucosamine (R00416, EC 2.7.7.23). Catalysed by bifunctional UDP-N-acetylglucosamine pyrophosphorylase / glucosamine-1-phosphate N-acetyltransferase: glmU (EKO29_20215).

Other genes on the map:
- galE (EKO29_16485): UDP-glucose 4-epimerase GalE [K01784; EC 5.1.3.2]

Modules complete in this genome:
- CMP-KDO biosynthesis, ribulose-5P => CMP-KDO (M00063)
- dTDP-L-Rha biosynthesis, Glc-1P => dTDP-L-Rha (M00793)
- UDP-GalNAcA biosynthesis, UDP-GlcNAc => UDP-GalNAcA (M01036)
- UDP-ManNAcA biosynthesis, UDP-GlcNAc => UDP-ManNAcA (M01014)
